# Phenylalanine, tyrosine and tryptophan biosynthesis - Lacticaseibacillus paracasei LOCK919
KEGG pathway lcl00400
Organism: Lacticaseibacillus paracasei LOCK919 (Prokaryotes > Bacteria > Bacilli > Lacticaseibacillus)
The steps and any description are KEGG's general ones. This genome's genes are matched to them by orthology.
Class: Metabolism > Amino acid metabolism

Tryptophan biosynthesis, chorismate => tryptophan (module M00023, partly present):
1) Chorismate => Anthranilate. Reaction R00985 or R00986. No gene is listed for this step.
2) Anthranilate <=> N-(5-Phospho-D-ribosyl)anthranilate. N-(5-Phospho-D-ribosyl)anthranilate + Diphosphate <=> Anthranilate + 5-Phospho-alpha-D-ribose 1-diphosphate (R01073, EC 2.4.2.18). Catalysed by anthranilate phosphoribosyltransferase: LOCK919_0084.
3) N-(5-Phospho-D-ribosyl)anthranilate <=> 1-(2-Carboxyphenylamino)-1-deoxy-D-ribulose 5-phosphate (R03509, EC 5.3.1.24). Catalysed by phosphoribosylanthranilate isomerase: LOCK919_0082.
4) 1-(2-Carboxyphenylamino)-1-deoxy-D-ribulose 5-phosphate <=> Indoleglycerol phosphate. 1-(2-Carboxyphenylamino)-1-deoxy-D-ribulose 5-phosphate <=> Indoleglycerol phosphate + CO2 + H2O (R03508, EC 4.1.1.48). Catalysed by indole-3-glycerol phosphate synthase: LOCK919_0083.
5) Indoleglycerol phosphate <=> L-Tryptophan. L-Serine + Indoleglycerol phosphate <=> L-Tryptophan + D-Glyceraldehyde 3-phosphate + H2O (R02722, EC 4.2.1.20). Catalysed by tryptophan synthase alpha chain: LOCK919_0080; tryptophan synthase beta chain: LOCK919_0081.

Further reactions:
Chorismate <=> Prephenate (R01715, EC 5.4.99.5). Catalysed by chorismate mutase: LOCK919_1202.
Phenylpyruvate <=> L-Phenylalanine. L-Phenylalanine + 2-Oxoglutarate <=> Phenylpyruvate + L-Glutamate (R00694, EC 2.6.1.9). Catalysed by histidinol-phosphate aminotransferase: LOCK919_1601, LOCK919_1611.
3-(4-Hydroxyphenyl)pyruvate <=> L-Tyrosine. L-Tyrosine + 2-Oxoglutarate <=> 3-(4-Hydroxyphenyl)pyruvate + L-Glutamate (R00734, EC 2.6.1.9). Catalysed by histidinol-phosphate aminotransferase: LOCK919_1601, LOCK919_1611.
Indoleglycerol phosphate <=> Indole. Indoleglycerol phosphate <=> Indole + D-Glyceraldehyde 3-phosphate (R02340, EC 4.2.1.20). Catalysed by tryptophan synthase alpha chain: LOCK919_0080; tryptophan synthase beta chain: LOCK919_0081.
Indole => L-Tryptophan. L-Serine + Indole <=> L-Tryptophan + H2O (R00674, EC 4.2.1.20). Catalysed by tryptophan synthase alpha chain: LOCK919_0080; tryptophan synthase beta chain: LOCK919_0081.
